A KEGG organism pathway
Organism: Ralstonia solanacearum UY031 (Prokaryotes > Bacteria > Betaproteobacteria > Ralstonia)
Genes are placed on KEGG's reference pathway by orthology. The organism may not use every step.
Only part of this genome's gene assignments is listed here.

[Interactions and regulation (reference wiring, genes placed by orthology)]
- ptsI_2 activates ptsH by phosphorylation.
- ptsH activates sacX and manX by phosphorylation.
- manX is linked to D-Mannose 6-phosphate (relation type not given).
- sacX is linked to Sucrose 6-phosphate (relation type not given).
- ptsI_2 activates ptsI_1/ptsI_3/ptsH by phosphorylation.
- ptsI_1/ptsI_3/ptsH activates fruA by phosphorylation.
- D-Mannose is linked to manX (relation type not given).
- RSUY_06130 [fruK] is linked to beta-D-Fructose 1,6-bisphosphate (relation type not given).
- Sucrose is linked to sacX (relation type not given).
- Nitrogen is linked to ptsN (relation type not given).

[Genes]
- RSUY_06130: Tagatose-6-phosphate kinase [K00882; EC 2.7.1.56]
- fruA (RSUY_06120): PTS system fructose-specific EIIBC component [K02770; EC 2.7.1.202]
- ptsH (RSUY_29270): Phosphocarrier protein HPr [K02784]
- manX (RSUY_29280): PTS system mannose-specific EIIAB component [K02793; EC 2.7.1.191]
- ptsN (RSUY_28680): Nitrogen regulatory protein [K02806; EC 2.7.1.-]
- sacX (RSUY_42680): Negative regulator of SacY activity [K02810; EC 2.7.1.211]
- ptsI_2 (RSUY_29260): Phosphoenolpyruvate-protein phosphotransferase [K08483; EC 2.7.3.9]
- ptsI_1 (RSUY_06140): Phosphoenolpyruvate-protein phosphotransferase [K23993; EC 2.7.3.9, 2.7.1.202]
- ptsI_3 (RSUY_42650): Phosphoenolpyruvate-protein phosphotransferase [K23993; EC 2.7.3.9, 2.7.1.202]

The pathway described above: Phosphotransferase system (PTS) - Ralstonia solanacearum UY031
KEGG pathway rsy02060
Class: Environmental Information Processing > Membrane transport
